C3R15 (sirno/niche_expansion_data): Membrane bioenergetics
Organism: an organism or community that the file does not name
5 reactions and 4 genes.
The model file names no subsystems; reactions are grouped by the subsystem or pathway that their identifiers have in BiGG, VMH, KEGG or MetaCyc, so a group may be only a fragment of its pathway.

1. FMN reductase  NADPH dependent
   FMN + H+ + NADPH => NADP+ + Flavin mononucleotide reduced  (cytosol)

2. Menaquinol oxidase  71 protons
   2 H+ [cytosol] + 0.5 O2 [cytosol] + Menaquinol 7 [cytosol] => H2O [cytosol] + 2 H+ [extracellular space] + Menaquinone 7 [cytosol]
   Genes: SEED_fig_6666666_289271_peg_1667

3. NADH dehydrogenase  Menaquinone 7  no proton
   H+ + NADH + Menaquinone 7 => NAD+ + Menaquinol 7  (cytosol)
   Genes: SEED_fig_6666666_289271_peg_1329

4. Menauinol oxidase  72 protons
   4 H+ [cytosol] + 0.5 O2 [cytosol] + Menaquinol 7 [cytosol] => H2O [cytosol] + 4 H+ [extracellular space] + Menaquinone 7 [cytosol]
   Genes: SEED_fig_6666666_289271_peg_1072

5. Nitrate reductase
   2 H+ [cytosol] + Nitrate [cytosol] + Menaquinol 7 [cytosol] => H2O [cytosol] + Nitrite [cytosol] + 2 H+ [extracellular space] + Menaquinone 7 [cytosol]
   Genes: SEED_fig_6666666_289271_peg_165